Path2Models BMID000000141131: Butanoate metabolism
Organism: Mahella australiensis (strain DSM 15567 / CIP 107919 / 50-1 BON)
18 reactions and 22 genes.
The model assigns no subsystems; reactions are grouped by the KEGG pathway of their KEGG reaction, so a group may be only a fragment of its pathway. Arrows are two-way because the pipeline did not curate directions.

reaction | equation | compartment | EC | gene rule | PMID
MNXR4909_i: Succinate-semialdehyde:NAD+ oxidoreductase | 2 H(+) + NADH(2-) + succinate(2-) ⇌ 4-oxobutanoate + H2O + NAD(+) | intracellular | 1.2.1.16, 1.2.1.24 | Mahau_1314 | -
MNXR5687_i: butanal:NAD+ oxidoreductase (CoA-acylating) | H(+) + NADH(2-) + butanoyl-CoA ⇌ butanal + CoA + NAD(+) | intracellular | 1.2.1.10, 1.2.1.57 | Mahau_2335 | -
MNXR15352_i: R03544 | H(+) + NADH(2-) + butanal ⇌ butan-1-ol + NAD(+) | intracellular | 1.1.1.- | Mahau_0042 | -
MNXR5472_i: R03545 | H(+) + butanal + NADPH ⇌ butan-1-ol + NADP(+) | intracellular | 1.1.1.- | Mahau_0042 | -
MNXR4910_i: Succinate-semialdehyde:NADP+ oxidoreductase | 2 H(+) + succinate(2-) + NADPH ⇌ 4-oxobutanoate + H2O + NADP(+) | intracellular | 1.2.1.16, 1.2.1.79 | Mahau_1314 | -
MNXR6304_i: butanal:NADP+ oxidoreductase (CoA-acylating) | H(+) + butanoyl-CoA + NADPH ⇌ butanal + CoA + NADP(+) | intracellular | 1.2.1.10, 1.2.1.57 | - | -
MNXR5495_i: 4-Hydroxybutanoate:NAD+ oxidoreductase | H(+) + NADH(2-) + 4-oxobutanoate ⇌ 4-hydroxybutyrate + NAD(+) | intracellular | 1.1.1.61 | MetaCyc_GH33_2388_MONOMER | -
MNXR16028_i: acetyl-CoA: 4-hydroxybutanoate CoA transferase | acetyl-CoA(4-) + 4-hydroxybutyrate ⇌ 4-hydroxybutyryl-CoA(4-) + acetate | intracellular | 2.8.3.- | - | -
MNXR9004_i: 4-hydroxybutanoyl-CoA hydro-lyase | H2O + vinylacetyl-CoA(4-) ⇌ 4-hydroxybutyryl-CoA(4-) | intracellular | 4.2.1.120 | - | -
MNXR980_i: Butanoyl-CoA:acetate CoA-transferase | acetyl-CoA(4-) + butyrate ⇌ butanoyl-CoA + acetate | intracellular | 2.8.3.8 | - | -
MNXR30569_i: 4-aminobutanoate:2-oxoglutarate aminotransferase | 4-oxobutanoate + L-glutamate ⇌ 4-aminobutanoate + 2-oxoglutarate | intracellular | 2.6.1.19 | MetaCyc_GH33_1593_MONOMER | -
MNXR35686_i: Succinate:ubiquinone oxidoreductase | succinate(2-) + Ubiquinone ⇌ Ubiquinol + fumarate(2-) | intracellular | 1.3.5.1 | Mahau_0411 | -
MNXR8533_i: Glutaconyl-1-CoA carboxy-lyase | H(+) + trans-glutaconyl-CoA ⇌ CO(2) + crotonoyl-CoA(4-) | intracellular | 1.3.8.6, 4.1.1.70 | MetaCyc_GH33_38_MONOMER or MetaCyc_GH33_999_MONOMER | -
MNXR154_i: (3R)-3-Hydroxybutanoyl-CoA hydro-lyase | H2O + crotonoyl-CoA(4-) ⇌ (R)-3-hydroxybutanoyl-CoA(4-) | intracellular | 1.1.1.36, 4.2.1.55 | - | -
MNXR6253_i: Vinylacetyl-CoA delta3-delta2-isomerase | crotonoyl-CoA(4-) ⇌ vinylacetyl-CoA(4-) | intracellular | 5.3.3.3 | - | -
MNXR56605_i: pyruvate:ferredoxin 2-oxidoreductase (CoA-acetylating) | H(+) + CO(2) + reduced ferredoxin + acetyl-CoA(4-) ⇌ CoA + oxidized ferredoxin + pyruvate | intracellular | 1.2.7.-, 1.2.7.1 | Mahau_2007 or Mahau_2008 or Mahau_2009 or Mahau_2010 or Mahau_1336 or Mahau_2316 or MetaCyc_GH33_2056_MONOMER or MetaCyc_GH33_2055_MONOMER or MetaCyc_GH33_2057_MONOMER | -
MNXR392_i: pyruvate:pyruvate acetaldehydetransferase (decarboxylating) | H(+) + 2 pyruvate ⇌ CO(2) + 2-acetyllactate | intracellular | 2.2.1.6, 4.1.3.18 | Mahau_2274 or Mahau_2781 or MetaCyc_GH33_2324_MONOMER or MetaCyc_GH33_2837_MONOMER | -
MNXR4175_i: Acetyl-CoA:formate C-acetyltransferase | CoA + pyruvate ⇌ acetyl-CoA(4-) + formate | intracellular | 1.97.1.4, 2.3.1.54 | Mahau_1336 or Mahau_2316 or Mahau_2007 or Mahau_2008 or Mahau_2009 or Mahau_2010 or MetaCyc_GH33_2369_MONOMER | -